Folate Metabolism in Escherichia coli str. K-12 substr. MG1655
Subsystem of Orth2011_E.coli_MetabolicNetwork (findCP/findCPcli), a genome-scale metabolic model of Escherichia coli str. K-12 substr. MG1655. It holds 9 reactions and 6 genes.

1. Glycolaldehyde dehydrogenase, EC 1.2.1.21
   Glycolaldehyde + H2O + NAD+ -> Glycolate + 2 H+ + NADH  (cytoplasm)
   Genes: aldA

2. Aminomethyltransferase, EC 2.1.2.10
   5-Formyltetrahydrofolate + H+ -> H2O + 5,10-Methenyltetrahydrofolate  (cytoplasm)
   Genes: fau

3. methenyltetrahydrofolate cyclohydrolase, EC 1.5.1.15, 3.5.4.9
   H2O + 5,10-Methenyltetrahydrofolate <-> 10-Formyltetrahydrofolate + H+  (cytoplasm)
   Genes: folD

4. formyltetrahydrofolate deformylase, EC 3.5.1.10
   10-Formyltetrahydrofolate + H2O -> Formate + H+ + 5,6,7,8-Tetrahydrofolate  (cytoplasm)
   Genes: purU

5. formate-tetrahydrofolate ligase, EC 6.3.4.3
   ATP + Formate + 5,6,7,8-Tetrahydrofolate -> 10-Formyltetrahydrofolate + ADP + Phosphate  (cytoplasm)

6. Glycine Cleavage System, EC 1.4.4.2, 1.8.1.4, 2.1.2.10
   Glycine + NAD+ + 5,6,7,8-Tetrahydrofolate -> CO2 + 5,10-Methylenetetrahydrofolate + NADH + Ammonium  (cytoplasm)

7. methylenetetrahydrofolate dehydrogenase (NADP), EC 1.5.1.5
   5,10-Methylenetetrahydrofolate + NADP+ <-> 5,10-Methenyltetrahydrofolate + NADPH  (cytoplasm)
   Genes: folD

8. Tetrahydrofolate aminomethyltransferase, EC 2.1.2.10
   H2O + 5,10-Methenyltetrahydrofolate -> 5-Formyltetrahydrofolate + H+  (cytoplasm)
   Genes: glyA

9. 5,10-methylenetetrahydrofolate reductase (NADH), EC 1.5.1.20
   2 H+ + 5,10-Methylenetetrahydrofolate + NADH -> 5-Methyltetrahydrofolate + NAD+  (cytoplasm)
   Genes: metF

Genes: fau, purU, aldA, folD, metF, glyA